Folate metabolism in Salmonella enterica subsp enterica serovar Typhi str ST0208
Subsystem of AGORA2 Salmonella enterica subsp enterica serovar Typhi str ST0208, a genome-scale metabolic model of Salmonella enterica subsp enterica serovar Typhi str ST0208, version 2.01. It holds 28 reactions and 29 genes.

1. 4-amino-4-deoxychorismate synthase, EC 2.6.1.85
   chorismate + L-glutamine -> 4-amino-4-deoxychorismate + L-glutamate  (cytosol)
   Genes: 1176487.3.4559_22.peg or 1176487.3.880_21.peg

2. 4-aminobenzoate synthase, EC 4.1.3.38
   4-amino-4-deoxychorismate -> 4-Aminobenzoate + proton + Pyruvate  (cytosol)
   Genes: 1176487.3.1282.peg

3. dihydropteroate synthase, EC 2.5.1.15
   2-Amino-4-hydroxy-6-hydroxymethyl-7,8-dihydropteridine + 4-Aminobenzoate -> Dihydropteroate + Water  (cytosol)
   Genes: (WP_000764715.1 or Y3W_RS0101035) or WP_000445205.1

4. dihydrofolate synthase, EC 6.3.2.12
   ATP + Dihydropteroate + L-glutamate -> ADP + 7,8-Dihydrofolate + proton + hydrogenphosphate  (cytosol)
   Genes: 1176487.3.2525_11_19.peg

5. dihydrofolate reductase, EC 1.5.1.3
   7,8-Dihydrofolate + Nicotinamide adenine dinucleotide phosphate <-> Folate + Nicotinamide adenine dinucleotide phosphate - reduced  (cytosol)
   Genes: WP_000624378.1 or Y3W_RS0123485

6. Dihydrofolate Reductase, EC 1.5.1.3
   7,8-Dihydrofolate + proton + Nicotinamide adenine dinucleotide phosphate - reduced <-> Nicotinamide adenine dinucleotide phosphate + 5,6,7,8-Tetrahydrofolate  (cytosol)
   Genes: 1176487.3.4665_12.peg

7. 5-Formyltetrahydrofolate:L-glutamate N-formiminotransferase
   5-formyltetrahydrofolate(2-) + L-glutamate <-> proton + N-Formyl-L-glutamate + 5,6,7,8-Tetrahydrofolate  (cytosol)
   Genes: Y3W_RS0114210 or WP_001285161.1

8. TetrahydrofolateL-glutamate gamma-ligase (ADP-forming), EC 6.3.2.17
   ATP + L-glutamate + 5,6,7,8-Tetrahydrofolate -> ADP + proton + hydrogenphosphate + Tetrahydrofolyl-[Glu](2)  (cytosol)
   Genes: 1176487.3.2525_11_19.peg

9. Glutamate formiminotransferase (EC 2.1.2.5) @ Glutamate formyltransferase
   5-Formiminotetrahydrofolate + L-glutamate <-> N-Formimidoyl-L-glutamate + proton + 5,6,7,8-Tetrahydrofolate  (cytosol)
   Genes: WP_001285161.1 or Y3W_RS0114210

10. Glycine Cleavage System, EC 2.1.2.10
   Glycine + Nicotinamide adenine dinucleotide + 5,6,7,8-Tetrahydrofolate -> Carbon dioxide + 5,10-Methylenetetrahydrofolate + Nicotinamide adenine dinucleotide - reduced + Ammonium  (cytosol)
   Genes: WP_001688075.1 or (WP_001028592.1 or Y3W_RS0101130)

11. methylenetetrahydrofolate reductase NADPH2, EC 1.5.1.20
   5-Methyltetrahydrofolate + Nicotinamide adenine dinucleotide phosphate <-> 2 proton + 5,10-Methylenetetrahydrofolate + Nicotinamide adenine dinucleotide phosphate - reduced  (cytosol)
   Genes: WP_000007509.1 or Y3W_RS0121280

12. Methylenetetrahydrofolate Dehydrogenase (NADP), EC 1.5.1.5
   5,10-Methylenetetrahydrofolate + Nicotinamide adenine dinucleotide phosphate <-> 5,10-Methenyltetrahydrofolate + Nicotinamide adenine dinucleotide phosphate - reduced  (cytosol)
   Genes: Y3W_RS0118340 and Y3W_RS0118340

13. aminomethyltransferase
   5-formyltetrahydrofolate(2-) + proton <-> Water + 5,10-Methenyltetrahydrofolate  (cytosol)
   Genes: WP_001028592.1 or Y3W_RS0101130

14. Methenyltetrahydrofolate Cyclohydrolase, EC 3.5.4.9
   Water + 5,10-Methenyltetrahydrofolate <-> 10-Formyltetrahydrofolate + proton  (cytosol)
   Genes: Y3W_RS0118340 and Y3W_RS0118340

15. Folylpolyglutamate Synthetase (10Fthf), EC 6.3.2.17
   10-Formyltetrahydrofolate + ATP + 4 L-glutamate -> 10-formyltetrahydrofolate-[Glu](5) + ADP + 3 Water + proton + hydrogenphosphate  (cytosol)
   Genes: Y3W_RS0112540 and Y3W_RS0112540

16. formyltetrahydrofolate deformylase, EC 3.5.1.10
   10-Formyltetrahydrofolate + Water -> Formate + proton + 5,6,7,8-Tetrahydrofolate  (cytosol)
   Genes: Y3W_RS0117185 or WP_001191159.1

17. rxn03005
   N2-Formyl-N1-(5-phospho-D-ribosyl)glycinamide + 2 proton + 5,6,7,8-Tetrahydrofolate <-> N1-(5-Phospho-D-ribosyl)glycinamide + Water + 5,10-Methenyltetrahydrofolate  (cytosol)
   Genes: Y3W_RS0101130 or WP_001028592.1

18. dihydropteroate synthase, EC 2.5.1.15
   2-Amino-4-hydroxy-6-hydroxymethyl-7,8-dihydropteridine diphosphate + 4-Aminobenzoate -> Dihydropteroate + Diphosphate  (cytosol)
   Genes: 1176487.3.204.peg

19. Meso-diaminopimelate D-dehydrogenase, EC 1.4.1.16
   meso-2,6-Diaminoheptanedioate + Water + Nicotinamide adenine dinucleotide phosphate <-> proton + L-2-Amino-6-oxopimelate + Nicotinamide adenine dinucleotide phosphate - reduced + Ammonium  (cytosol)
   Genes: 1176487.3.2491.peg

20. Dihydroneopterin triphosphate pyrophosphatase, EC 3.6.1.-
   7,8-dihydroneopterin 3-triphosphate(4-) + Water -> Dihydroneopterin monophosphate + proton + Diphosphate  (cytosol)

21. Dihydroneopterin monophosphate dephosphorylase, EC 3.6.1.-
   Dihydroneopterin monophosphate + Water -> Dihydroneopterin + hydrogenphosphate  (cytosol)

22. dihydroneopterin aldolase, EC 4.1.2.25
   Dihydroneopterin -> 2-Amino-4-hydroxy-6-hydroxymethyl-7,8-dihydropteridine + glycolaldehyde  (cytosol)
   Genes: 1176487.3.478_7.peg

23. 2-amino-4-hydroxy-6-hydroxymethyldihydropteridine diphosphokinase, EC 2.7.6.3
   2-Amino-4-hydroxy-6-hydroxymethyl-7,8-dihydropteridine + ATP -> 2-Amino-4-hydroxy-6-hydroxymethyl-7,8-dihydropteridine diphosphate + AMP + proton  (cytosol)
   Genes: 1176487.3.3629.peg

24. 5-Formethyltetrahydrofolate Cyclo-Ligase, EC 6.3.3.2
   5-formyltetrahydrofolate(2-) + ATP -> ADP + 5,10-Methenyltetrahydrofolate + hydrogenphosphate  (cytosol)
   Genes: (Y3W_RS0120985 or WP_014341478.1) or WP_001263738.1

25. GTP 7, 8-8, 9-Dihydrolase, EC 3.5.4.16
   GTP + Water -> Formamidopyrimidine nucleoside triphosphate  (cytosol)
   Genes: Y3W_RS0107600

26. Formamidopyrimidine Nucleoside Triphosphate 7, 8-8, 9-Dihydrolase, EC 3.5.4.16
   Formamidopyrimidine nucleoside triphosphate + Water -> 2,5-Diaminopyrimidine nucleoside triphosphate + Formate + proton  (cytosol)
   Genes: Y3W_RS0107600

27. GTP 7, 8-8, 9-Dihydrolase, EC 3.5.4.16
   2,5-Diaminopyrimidine nucleoside triphosphate -> 2,5-Diamino-6-(5-triphosphoryl-3,4-trihydroxy-2-oxopentyl)- amino-4-oxopyrimidine  (cytosol)
   Genes: Y3W_RS0107600

28. 2-Amino-4-Hydroxy-6- (Erythro-1, 2, 3-Trihydroxypropyl) Dihydropteridine Triphosphate 7, 8-8, 9-Dihydrolase, EC 3.5.4.16
   7,8-dihydroneopterin 3-triphosphate(4-) + Water -> 2,5-Diamino-6-(5-triphosphoryl-3,4-trihydroxy-2-oxopentyl)- amino-4-oxopyrimidine  (cytosol)
   Genes: Y3W_RS0107600

Genes: Y3W_RS0114210, WP_001285161.1, 1176487.3.1282.peg, 1176487.3.4559_22.peg, 1176487.3.880_21.peg, 1176487.3.2491.peg, WP_000624378.1, Y3W_RS0123485, 1176487.3.4665_12.peg, 1176487.3.2525_11_19.peg, 1176487.3.478_7.peg, WP_000764715.1, Y3W_RS0101035, WP_000445205.1, 1176487.3.204.peg, WP_001028592.1, Y3W_RS0101130, Y3W_RS0112540, Y3W_RS0120985, WP_014341478.1, WP_001263738.1, Y3W_RS0117185, WP_001191159.1, WP_001688075.1, 1176487.3.3629.peg, WP_000007509.1, Y3W_RS0121280, Y3W_RS0118340, Y3W_RS0107600